One subsystem of Path2Models BMID000000141664, a genome-scale metabolic model of Ruminococcus albus (strain ATCC 27210 / DSM 20455 / JCM 14654 / NCDO 2250 / 7): 4 reactions and 9 genes.
The model assigns no subsystems; reactions are grouped by the KEGG pathway of their KEGG reaction, so a group may be only a fragment of its pathway. Arrows are two-way because the pipeline did not curate directions.

reaction | equation | compartment | EC | gene rule | PMID
dTDP-6-deoxy-L-talose:NADP+ 4-oxidoreductase | H(+) + dTDP-4-dehydro-6-deoxy-L-mannose(2-) + NADPH <=> NADP(+) + dTDP-6-deoxy-beta-L-mannose | intracellular | 1.1.1.133, 1.1.1.134 | Rumal_0411 or Rumal_3597 or Rumal_3855 | -
dTDP-4-dehydro-6-deoxy-D-glucose 3,5-epimerase | dTDP-4-dehydro-6-deoxy-L-mannose(2-) <=> dTDP-4-dehydro-6-deoxy-alpha-D-glucose | intracellular | 5.1.3.13 | Rumal_0408 or Rumal_3854 | -
dTDPglucose 4,6-hydro-lyase | H2O + dTDP-4-dehydro-6-deoxy-alpha-D-glucose <=> dTDP-alpha-D-glucose | intracellular | 4.2.1.46 | Rumal_0409 or Rumal_3856 | -
dTTP:alpha-D-glucose-1-phosphate thymidylyltransferase | H(+) + diphosphate(3-) + dTDP-alpha-D-glucose <=> H(+) + dTTP(3-) + alpha-D-glucose 1-phosphate(2-) | intracellular | 2.7.7.24, 2.7.7.33 | Rumal_0407 or Rumal_3853 | -

Genes: Rumal_0411, Rumal_3597, Rumal_3855, Rumal_0408, Rumal_3854, Rumal_0409, Rumal_3856, Rumal_0407, Rumal_3853

Subsystem: Polyketide sugar unit biosynthesis